# Cardiolipin Biosynthesis CL(16:0/16:0/22:5(4Z,7Z,10Z,13Z,16Z)/18:2(9Z,12Z)) (SMP0092500, PW093521)

Organism: Rattus norvegicus
Category: Metabolic

## Description
Cardiolipin (CL) is an important component of the inner mitochondrial membrane where it constitutes about 20% of the total lipid composition. It is essential for the optimal function of numerous enzymes that are involved in mitochondrial energy metabolism (Wikipedia). Cardiolipin biosynthesis occurs mainly in the mitochondria, but there also exists an alternative synthesis route for CDP-diacylglycerol that takes place in the endoplasmic reticulum. This second route may supplement this pathway. All membrane-localized enzymes are coloured dark green in the image. First, dihydroxyacetone phosphate (or glycerone phosphate) from glycolysis is used by the cytosolic enzyme glycerol-3-phosphate dehydrogenase [NAD(+)] to synthesize sn-glycerol 3-phosphate. Second, the mitochondrial outer membrane enzyme glycerol-3-phosphate acyltransferase esterifies an acyl-group to the sn-1 position of sn-glycerol 3-phosphate to form 1-acyl-sn-glycerol 3-phosphate (lysophosphatidic acid or LPA). Third, the enzyme 1-acyl-sn-glycerol-3-phosphate acyltransferase converts LPA into phosphatidic acid (PA or 1,2-diacyl-sn-glycerol 3-phosphate) by esterifying an acyl-group to the sn-2 position of the glycerol backbone. PA is then transferred to the inner mitochondrial membrane to continue cardiolipin synthesis. Fourth, magnesium-dependent phosphatidate cytidylyltransferase catalyzes the conversion of PA into CDP-diacylglycerol. Fifth, CDP-diacylglycerol--glycerol-3-phosphate 3-phosphatidyltransferase synthesizes phosphatidylglycerophosphate (PGP). Sixth, phosphatidylglycerophosphatase and protein-tyrosine phosphatase dephosphorylates PGP to form phosphatidylglycerol (PG). Last, cardiolipin synthase catalyzes the synthesis of cardiolipin by transferring a phosphatidyl group from a second CDP-diacylglycerol to PG. It requires a divalent metal cation cofactor.

## Reactions
1. NADH + Dihydroxyacetone phosphate + Hydrogen Ion => NAD + Glycerol 3-phosphate; catalysed by Glycerol-3-phosphate dehydrogenase [NAD(+)], cytoplasmic (Gpd1l)
2. Palmityl-CoA + Glycerol 3-phosphate => Coenzyme A + LPA(16:0/0:0); catalysed by Glycerol-3-phosphate acyltransferase 2, mitochondrial (Gpat2)
3. Palmityl-CoA + LPA(16:0/0:0) => Coenzyme A + PA(16:0/16:0); catalysed by 1-acylglycerol-3-phosphate O-acyltransferase 1
4. Transport: PA(16:0/16:0) [Mitochondrial Outer Membrane] => PA(16:0/16:0) [Mitochondrial Inner Membrane]
5. Cytidine triphosphate + PA(16:0/16:0) => Pyrophosphate + CDP-DG(16:0/16:0); catalysed by Phosphatidate cytidylyltransferase (Cds2); EC 2.7.7.41
6. Glycerol 3-phosphate + CDP-DG(16:0/16:0) => Cytidine monophosphate + PGP(16:0/16:0); catalysed by CDP-diacylglycerol--glycerol-3-phosphate 3-phosphatidyltransferase (Pgs1); EC 2.7.8.5
7. Water + PGP(16:0/16:0) => PG(16:0/16:0) + Phosphate; catalysed by Phosphatidylglycerophosphatase and protein-tyrosine phosphatase 1 (Ptpmt1)
8. PG(16:0/16:0) + CDP-DG(22:5(4Z,7Z,10Z,13Z,16Z)/18:2(9Z,12Z)) => CL(16:0/16:0/22:5(4Z,7Z,10Z,13Z,16Z)/18:2(9Z,12Z)) + Cytidine monophosphate; catalysed by Cardiolipin synthase (CMP-forming) (Crls1)

## Linked pathways
Glycolysis via Dihydroxyacetone phosphate

## Proteins
Phosphatidate cytidylyltransferase (Cds2, G3V8W2); Phosphatidylglycerophosphatase and protein-tyrosine phosphatase 1 (Ptpmt1, G3V7B6); CDP-diacylglycerol--glycerol-3-phosphate 3-phosphatidyltransferase (Pgs1, D4A5W8); Cardiolipin synthase (CMP-forming) (Crls1, Q5U2V5); Glycerol-3-phosphate dehydrogenase [NAD(+)] (Gpd1l, D3ZAP9); Glycerol-3-phosphate acyltransferase 2, mitochondrial (Gpat2, D3ZI76); 1-acylglycerol-3-phosphate O-acyltransferase 1

## Metabolites
CDP-DG(16:0/16:0); CDP-DG(22:5(4Z,7Z,10Z,13Z,16Z)/18:2(9Z,12Z)); CL(16:0/16:0/22:5(4Z,7Z,10Z,13Z,16Z)/18:2(9Z,12Z)); Coenzyme A; Cytidine monophosphate; Cytidine triphosphate; Dihydroxyacetone phosphate; Glycerol 3-phosphate; Hydrogen Ion; LPA(16:0/0:0); NAD; NADH; PA(16:0/16:0); PG(16:0/16:0); PGP(16:0/16:0); Palmityl-CoA; Phosphate; Pyrophosphate; Water